bg11-EX_photon_e:5.41-13_a_sunrise_30Context_Model (extrevaro/e-merlin): Transport, Outer Membrane Porin
Organism: an organism or community that the file does not name
19 reactions and 10 genes.
The model file names no subsystems; reactions are grouped by the subsystem or pathway that their identifiers have in BiGG, VMH, KEGG or MetaCyc, so a group may be only a fragment of its pathway.

reaction | equation | compartment | EC | gene rule | PMID
CO2 transport via diffusion (extracellular to periplasm) | CO2 [extracellular space] ⇌ CO2 [periplasm] | several | - | - | -
Nitrate transport via diffusion (extracellular to periplasm) | Nitrate [extracellular space] ⇌ Nitrate [periplasm] | several | - | - | -
Potassium transport via diffusion (extracellular to periplasm) | Potassium [extracellular space] ⇌ Potassium [periplasm] | several | - | - | -
Sulfate transport via diffusion (extracellular to periplasm) | Sulfate [extracellular space] ⇌ Sulfate [periplasm] | several | - | SGL_RS15380 | -
Phosphate transport via diffusion (extracellular to periplasm) | Phosphate [extracellular space] ⇌ Phosphate [periplasm] | several | - | - | -
Molybdate transport via diffusion (extracellular to periplasm) | Molybdate [extracellular space] ⇌ Molybdate [periplasm] | several | - | - | -
Iron (III) transport via diffusion (extracellular to periplasm) | Iron (Fe3+) [extracellular space] ⇌ Iron (Fe3+) [periplasm] | several | - | - | -
Iron (II) transport via diffusion (extracellular to periplasm) | Fe2+ [extracellular space] ⇌ Fe2+ [periplasm] | several | - | SGL_RS05125 | -
Sodium transport via diffusion (extracellular to periplasm) | Sodium [extracellular space] ⇌ Sodium [periplasm] | several | - | - | -
Manganese (Mn+2) transport via diffusion (extracellular to periplasm) | Manganese [extracellular space] ⇌ Manganese [periplasm] | several | - | - | -
Magnesium (Mg+2) transport via diffusion (extracellular to periplasm) | Magnesium [extracellular space] ⇌ Magnesium [periplasm] | several | - | SGL_RS16275 or SGL_RS16695 | -
Oxygen transport via diffusion (extracellular to periplasm) | O2 [extracellular space] ⇌ O2 [periplasm] | several | - | - | -
H2O transport via diffusion (extracellular to periplasm) | H2O [extracellular space] ⇌ H2O [periplasm] | several | - | - | -
Copper (Cu+2) transport via diffusion (extracellular to periplasm) | Copper [extracellular space] ⇌ Copper [periplasm] | several | - | - | -
Zinc (Zn+2) transport via diffusion (extracellular to periplasm) | Zinc [extracellular space] ⇌ Zinc [periplasm] | several | - | - | -
Cobalt (Co+2) transport via diffusion (extracellular to periplasm) | Co2+ [extracellular space] ⇌ Co2+ [periplasm] | several | - | - | -
Calcium (Ca+2) transport via diffusion (extracellular to periplasm) | Calcium [extracellular space] ⇌ Calcium [periplasm] | several | 3.6.3.8 | SGL_RS10015 | -
Hydrogen transport via diffusion (extracellular to periplasm) | Hydrogen [extracellular space] ⇌ Hydrogen [periplasm] | several | - | SGL_RS09725 and SGL_RS09740 and SGL_RS09745 and SGL_RS09755 and SGL_RS09760 | -
Proton transport via diffusion (extracellular to periplasm) | H+ [extracellular space] ⇌ H+ [periplasm] | several | - | - | -